Ubiquinone and other terpenoid-quinone biosynthesis in Collinsella intestinalis
Subsystem of 147207.0 (lanl/friendlyNets), a genome-scale metabolic model of Collinsella intestinalis. It holds 11 reactions and 2 genes.
The model file names no subsystems; reactions are grouped by the subsystem or pathway that their identifiers have in BiGG, VMH, KEGG or MetaCyc, so a group may be only a fragment of its pathway.

1. L-Tyrosine:2-oxoglutarate aminotransferase, EC 2.6.1.1, 2.6.1.5, 2.6.1.57
   2-Oxoglutarate + L-Tyrosine <=> L-Glutamate + p-hydroxyphenylpyruvate  (cytosol)
   Genes: WP_270471921.1 or WP_270471529.1

2. all-trans-octaprenyl-diphosphate:4-hydroxybenzoate 3-octaprenyltransferase, EC 2.5.1.-, 2.5.1.39
   4-Hydroxybenzoate + Farnesylfarnesylgeraniol => 3-Octaprenyl-4-hydroxybenzoate + PPi + H+  (cytosol)

3. Chorismate hydroxymutase, EC 5.4.4.2, 5.4.99.6
   Chorismate => Isochorismate  (cytosol)

4. 2-succinyl-5-enolpyruvyl-6-hydroxy-3-cyclohexene-1-carboxylate synthase, EC 2.2.1.9
   Isochorismate + 2-Oxoglutarate + H+ => CO2 + 2-Succinyl-5-enolpyruvyl-6-hydroxy-3-cyclohexene-1-carboxylate  (cytosol)

5. 2-succinyl-6-hydroxy-2,4-cyclohexadiene-1-carboxylate synthase, EC 4.2.99.20
   2-Succinyl-5-enolpyruvyl-6-hydroxy-3-cyclohexene-1-carboxylate => SHCHC + Pyruvate  (cytosol)

6. (1R,6R)-6-hydroxy-2-succinylcyclohexa-2,4-diene-1-carboxylate hydrolyase (2-succinylbenzoate-forming), EC 4.2.1.113
   SHCHC => H2O + Succinylbenzoate  (cytosol)

7. O-Succinylbenzoate:CoA ligase (AMP-forming), EC 6.2.1.26
   Succinylbenzoate + ATP + CoA => PPi + AMP + H+ + Succinylbenzoyl-CoA  (cytosol)

8. rxn03396, EC 1.14.13.-
   2-Octaprenyl-6-methoxyphenol + NADPH + O2 => H2O + NADP + H+ + 2-Octaprenyl-6-methoxy-1,4-benzoquinone  (cytosol)

9. rxn03397_c0, EC 2.1.1.201
   2-Octaprenyl-6-methoxy-1,4-benzoquinone + S-Adenosyl-L-methionine => 2-Octaprenyl-3-methyl-6-methoxy-1,4-benzoquinone + S-Adenosyl-homocysteine + H+  (cytosol)

10. 2-Octaprenyl-3-methyl-6-methoxy-1,4-benzoquinone ,NADPH2:oxygen oxidoreductase, EC 1.14.13.-
   NADPH + O2 + H+ + 2-Octaprenyl-3-methyl-6-methoxy-1,4-benzoquinone => H2O + NADP + 2-Octaprenyl-3-methyl-5-hydroxy-6-methoxy-1,4-benzoquinone  (cytosol)

11. 3-demethylubiquinone-9 3-o-methyltransferase, EC 2.1.1.64
   2-Octaprenyl-3-methyl-5-hydroxy-6-methoxy-1,4-benzoquinone + S-Adenosyl-L-methionine => S-Adenosyl-homocysteine + H+ + Ubiquinone-8  (cytosol)

Genes: WP_270471921.1, WP_270471529.1